iMR539_curated (GabYvonDurocher/etcGEMs): Acetoin, Butanediol Metabolism
Organism: an organism or community that the file does not name
3 reactions and 3 genes.

1. 2-Acetolactate carboxy-lyase, EC 4.1.1.5
   H+ + ALCTT -> CO2 + ACTN  (cytosol)
   Genes: MMP0613

2. (S)-2-Aceto-2-hydroxybutanoate pyruvate-lyase (carboxylating), EC 2.2.1.6
   2-Hydroxyethyl-ThPP + 2-Oxobutyrate <-> 2-Aceto-2-hydroxybutanoate + TPP  (cytosol)
   Genes: MMP0651 and MMP0650

3. 2-Acetolactate pyruvate-lyase (carboxylating), EC 2.2.1.6
   ALCTT + TPP <-> Pyruvate + 2-Hydroxyethyl-ThPP  (cytosol)
   Genes: MMP0651 and MMP0650